Pathway: Alanine, aspartate and glutamate metabolism - Calothrix sp. NIES-3974
KEGG pathway cals00250
Organism: Calothrix sp. NIES-3974 (Prokaryotes > Bacteria > Cyanobacteriota > Calothrix)
The steps and any description are KEGG's general ones. This genome's genes are matched to them by orthology.
Class: Metabolism > Amino acid metabolism

GABA (gamma-Aminobutyrate) shunt (module M00027, partly present)
1) L-Glutamate => 4-Aminobutanoate. Reaction R00261. No gene is listed for this step.
2) 4-Aminobutanoate <=> Succinate semialdehyde. 4-Aminobutanoate + 2-Oxoglutarate <=> Succinate semialdehyde + L-Glutamate (R01648, EC 2.6.1.19). Catalysed by 4-aminobutyrate aminotransferase: NIES3974_24600.
3) Succinate semialdehyde => Succinate. Succinate semialdehyde + NAD+ + H2O <=> Succinate + NADH + H+ (R00713, EC 1.2.1.16). Catalysed by succinate-semialdehyde dehydrogenase / glutarate-semialdehyde dehydrogenase: NIES3974_20270. Alternatively: Succinate semialdehyde + NADP+ + H2O <=> Succinate + NADPH + H+ (R00714, EC 1.2.1.16, 1.2.1.79). Catalysed by succinate-semialdehyde dehydrogenase / glutarate-semialdehyde dehydrogenase: NIES3974_20270.

Further reactions
  L-Glutamate <=> Ammonia + 2-Oxoglutarate. L-Glutamate + NAD+ + H2O <=> 2-Oxoglutarate + Ammonia + NADH + H+ (R00243, EC 1.4.1.3). Catalysed by glutamate dehydrogenase (NAD(P)+): NIES3974_39900.
  L-Glutamate <=> Ammonia + 2-Oxoglutarate. L-Glutamate + NADP+ + H2O <=> 2-Oxoglutarate + Ammonia + NADPH + H+ (R00248, EC 1.4.1.3). Catalysed by glutamate dehydrogenase (NAD(P)+): NIES3974_39900.
  L-Glutamate => L-Glutamine. ATP + L-Glutamate + Ammonia <=> ADP + Orthophosphate + L-Glutamine (R00253, EC 6.3.1.2). Catalysed by glutamine synthetase: NIES3974_29200.
  L-Glutamine => Ammonia + L-Glutamate. L-Glutamine + H2O <=> L-Glutamate + Ammonia (R00256, EC 3.5.1.2, 6.3.5.5). Catalysed by glutaminase: NIES3974_27150; carbamoyl-phosphate synthase large subunit: carB (NIES3974_48070); carbamoyl-phosphate synthase small subunit: NIES3974_31050; phosphoribosylformylglycinamidine synthase subunit PurQ / glutaminase: NIES3974_24480.
  L-Glutamine => Carbamoyl phosphate. 2 ATP + L-Glutamine + HCO3- + H2O <=> 2 ADP + Orthophosphate + L-Glutamate + Carbamoyl phosphate (R00575, EC 6.3.5.5). Catalysed by carbamoyl-phosphate synthase large subunit: carB; carbamoyl-phosphate synthase small subunit: NIES3974_31050.
  L-Glutamine => D-Glucosamine 6-phosphate. L-Glutamine + D-Fructose 6-phosphate <=> L-Glutamate + D-Glucosamine 6-phosphate (R00768, EC 2.6.1.16). Catalysed by glutamine---fructose-6-phosphate transaminase (isomerizing): NIES3974_48610.
  L-Glutamine => 5-Phosphoribosylamine. 5-Phosphoribosylamine + Diphosphate + L-Glutamate <=> L-Glutamine + 5-Phospho-alpha-D-ribose 1-diphosphate + H2O (R01072, EC 2.4.2.14). Catalysed by amidophosphoribosyltransferase: NIES3974_46190.
  (S)-1-Pyrroline-5-carboxylate <=> L-Glutamate. (S)-1-Pyrroline-5-carboxylate + NAD+ + 2 H2O <=> L-Glutamate + NADH + H+ (R00707, EC 1.2.1.88). Catalysed by RHH-type transcriptional regulator, proline utilization regulon repressor / proline dehydrogenase / delta 1-pyrroline-5-carboxylate dehydrogenase: NIES3974_47540.
  (S)-1-Pyrroline-5-carboxylate <=> L-Glutamate. (S)-1-Pyrroline-5-carboxylate + NADP+ + 2 H2O <=> L-Glutamate + NADPH + H+ (R00708, EC 1.2.1.88). Catalysed by RHH-type transcriptional regulator, proline utilization regulon repressor / proline dehydrogenase / delta 1-pyrroline-5-carboxylate dehydrogenase: NIES3974_47540.
  Pyruvate => L-Alanine. L-Alanine + NAD+ + H2O <=> Pyruvate + Ammonia + NADH + H+ (R00396, EC 1.4.1.1). Catalysed by alanine dehydrogenase: ald (NIES3974_27790).
  L-Alanine => Pyruvate. L-Alanine + Glyoxylate <=> Pyruvate + Glycine (R00369, EC 2.6.1.44). Catalysed by alanine-glyoxylate transaminase / serine-glyoxylate transaminase / serine-pyruvate transaminase: NIES3974_44000.
  L-Aspartate <=> Oxaloacetate. L-Aspartate + 2-Oxoglutarate <=> Oxaloacetate + L-Glutamate (R00355, EC 2.6.1.1). Catalysed by aspartate aminotransferase: NIES3974_21690.
  L-Aspartate => Oxaloacetate. L-Aspartate + H2O + Oxygen <=> Oxaloacetate + Ammonia + Hydrogen peroxide (R00357, EC 1.4.3.16). Catalysed by L-aspartate oxidase: NIES3974_01140.
  L-Asparagine => L-Aspartate. L-Asparagine + H2O <=> L-Aspartate + Ammonia (R00485, EC 3.5.1.1). Catalysed by L-asparaginase: NIES3974_22350; L-asparaginase / beta-aspartyl-peptidase: NIES3974_32990.
  L-Aspartate => Fumarate. L-Aspartate <=> Fumarate + Ammonia (R00490, EC 4.3.1.1). Catalysed by aspartate ammonia-lyase: aspA (NIES3974_08770).
  L-Aspartate <=> L-Asparagine. ATP + L-Aspartate + L-Glutamine + H2O <=> AMP + Diphosphate + L-Asparagine + L-Glutamate (R00578, EC 6.3.5.4). Catalysed by asparagine synthase (glutamine-hydrolysing): NIES3974_28810, NIES3974_36460, NIES3974_02380.
  L-Aspartate => N6-(1,2-Dicarboxyethyl)-AMP. GTP + IMP + L-Aspartate <=> GDP + Orthophosphate + N6-(1,2-Dicarboxyethyl)-AMP (R01135, EC 6.3.4.4). Catalysed by adenylosuccinate synthase: NIES3974_18760.
  N6-(1,2-Dicarboxyethyl)-AMP => Fumarate. N6-(1,2-Dicarboxyethyl)-AMP <=> Fumarate + AMP (R01083, EC 4.3.2.2). Catalysed by adenylosuccinate lyase: NIES3974_09340.
  L-Aspartate => N-Carbamoyl-L-aspartate. Carbamoyl phosphate + L-Aspartate <=> Orthophosphate + N-Carbamoyl-L-aspartate (R01397, EC 2.1.3.2). Catalysed by aspartate carbamoyltransferase catalytic subunit: pyrB (NIES3974_28130).
  L-Aspartate => N-(L-Arginino)succinate. ATP + L-Citrulline + L-Aspartate <=> AMP + Diphosphate + N-(L-Arginino)succinate (R01954, EC 6.3.4.5). Catalysed by argininosuccinate synthase: NIES3974_44350.
  N-(L-Arginino)succinate => Fumarate. N-(L-Arginino)succinate <=> Fumarate + L-Arginine (R01086, EC 4.3.2.1). Catalysed by argininosuccinate lyase: NIES3974_36580.
